# De Novo Triacylglycerol Biosynthesis TG(a-21:0/13:0/15:0) (SMP0103080, PW104120)

Organism: Mus musculus
Category: Metabolite Pathway / Metabolic
Propagated by homology from SMP0037927

## Summary
A triglyceride (TG, triacylglycerol, TAG, or triacylglyceride) is an ester derived from glycerol and three fatty acids. Triglycerides are the main constituents of body fat in humans and other animals, as well as vegetable fat. They are also present in the blood to enable the bidirectional transference of adipose fat and blood glucose from the liver, and are a major component of human skin oils (Wikipedia). De novo biosynthesis of triglycerides is also known as the phosphatidic acid pathway, and it is mainly associated with the liver and adipose tissue. All membrane-localized enzymes are coloured dark green in the image. First, dihydroxyacetone phosphate (or glycerone phosphate) from glycolysis is used by the cytosolic enzyme glycerol-3-phosphate dehydrogenase [NAD(+)] to synthesize sn-glycerol 3-phosphate. Second, the mitochondrial outer membrane enzyme glycerol-3-phosphate acyltransferase esterifies an acyl-group to the sn-1 position of sn-glycerol 3-phosphate to form 1-acyl-sn-glycerol 3-phosphate (lysophosphatidic acid or LPA). The next three steps are localized to the endoplasmic reticulum membrane. The enzyme 1-acyl-sn-glycerol-3-phosphate acyltransferase converts LPA into phosphatidic acid (1,2-diacyl-sn-glycerol 3-phosphate) by esterifying an acyl-group to the sn-2 position of the glycerol backbone. Next, magnesium-dependent phosphatidate phosphatase catalyzes the conversion of phosphatidic acid into diacylglycerol. Last, the enzyme diacylglycerol O-acyltransferase synthesizes triacylglycerol from diacylglycerol and a fatty acyl-CoA.

## Steps
1. NADH + Dihydroxyacetone phosphate + Hydrogen Ion => NAD + Glycerol 3-phosphate; catalyst: Glycerol-3-phosphate dehydrogenase [NAD(+)], cytoplasmic (Gpd1)
2. Anteisoheneicosanoyl-CoA + Glycerol 3-phosphate => Coenzyme A + LPA(a-21:0/0:0); catalyst: Glycerol-3-phosphate acyltransferase 1, mitochondrial (Gpam)
3. Transport: LPA(a-21:0/0:0) [Mitochondrial Outer Membrane] => LPA(a-21:0/0:0) [Endoplasmic Reticulum Membrane]
4. Tridecanoyl-CoA + LPA(a-21:0/0:0) => Coenzyme A + PA(a-21:0/13:0); catalyst: 1-acyl-sn-glycerol-3-phosphate acyltransferase beta (Agpat2)
5. PA(a-21:0/13:0) + Water => DG(a-21:0/13:0/0:0) + Phosphate; catalyst: Phosphatidate phosphatase LPIN1 (Lpin1)
6. DG(a-21:0/13:0/0:0) + Pentadecanoyl-CoA => Coenzyme A + TG(a-21:0/13:0/15:0); catalyst: Diacylglycerol O-acyltransferase 1 (Dgat1)

## Linked pathways
Glycolysis via Dihydroxyacetone phosphate

## Proteins
Diacylglycerol O-acyltransferase 1 (Dgat1, Q9Z2A7); Glycerol-3-phosphate acyltransferase 1, mitochondrial (Gpam, Q61586); Phosphatidate phosphatase LPIN1 (Lpin1, Q91ZP3); 1-acyl-sn-glycerol-3-phosphate acyltransferase beta (Agpat2, Q8K3K7); Glycerol-3-phosphate dehydrogenase [NAD(+)], cytoplasmic (Gpd1, P13707)

## Metabolites
Anteisoheneicosanoyl-CoA; Coenzyme A; DG(a-21:0/13:0/0:0); Dihydroxyacetone phosphate; Glycerol 3-phosphate; Hydrogen Ion; LPA(a-21:0/0:0); NAD; NADH; PA(a-21:0/13:0); Pentadecanoyl-CoA; Phosphate; TG(a-21:0/13:0/15:0); Tridecanoyl-CoA; Water

## References
PMID 8944226, PMID 3027100, PMID 3755721, PMID 3015943, PMID 11792863, PMID 11138012, PMID 16141072